L-ascorbate degradation II (bacterial, aerobic) in [Clostridium] innocuum
Subsystem of Clostridium_innocuum_HFG2 (aitorres2/Analysis-of-Metabolic-Interactions-in-a-Synthetic-Consortium-Including-Butyrogenic-Gut-Microbes), a genome-scale metabolic model of [Clostridium] innocuum. It holds 4 reactions and 4 genes.

reaction | equation | compartment | EC | gene rule | PMID
rxn01911_c0: 3-Dehydro-L-gulonate:NAD+ 2-oxidoreductase | NAD + 3-Dehydro-L-gulonate <=> H+ + NADH + 2,3-Dioxo-L-gulonate | cytosol | 1.1.1.130 | contig_43_250343_249477 | -
rxn01912_c0: 3-Dehydro-L-gulonate:NADP+ 2-oxidoreductase | NADP + 3-Dehydro-L-gulonate <=> H+ + NADPH + 2,3-Dioxo-L-gulonate | cytosol | 1.1.1.130 | contig_43_250343_249477 | -
rxn02321_c0: L-ribulose-5-phosphate 3-epimerase | L-ribulose-5-phosphate <=> L-Xylulose 5-phosphate | cytosol | 5.1.3.22 | contig_52_84368_83628 | -
rxn04082_c0: L-ribulose-5-phosphate 4-epimerase | L-ribulose-5-phosphate <=> D-Xylulose5-phosphate | cytosol | 5.1.3.4 | contig_12_34747_34058 or contig_52_85063_84374 | -